Bacillus subtilis 168 iYO844; starch-helper test configuration (mifne/co-cultivation-metabolic-atlas): Fructose and mannose metabolism
Organism: Bacillus subtilis subsp. subtilis str. 168
3 reactions and 3 genes.
The model file names no subsystems; reactions are grouped by the subsystem or pathway that their identifiers have in BiGG, VMH, KEGG or MetaCyc, so a group may be only a fragment of its pathway.

1. D Fructose 1 phosphate D glyceraldehyde 3 phosphate lyase, EC 4.1.2.13
   D-Fructose 1-phosphate ⇌ Dihydroxyacetone phosphate + D-Glyceraldehyde  (cytosol)
   Genes: fbaA or iolJ

2. L-rhamnose transport via proton symport
   H+ [extracellular space] + L-Rhamnose [extracellular space] → H+ [cytosol] + L-Rhamnose [cytosol]

3. D sorbitol dehydrogenase  D fructose producing, EC 1.1.1.14, 1.1.1.15
   NAD+ + D-Sorbitol → D-Fructose + H+ + NADH  (cytosol)
   Genes: gutB

Genes: fbaA, iolJ, gutB